AGORA2 Porphyromonadaceae nov ERR2221201: Glycine, serine, alanine, and threonine metabolism
Organism: Porphyromonadaceae nov ERR2221201
15 reactions and 15 genes.
Reactions are grouped by the subsystem they have in other AGORA2 strains.

- L-aspartate + ATP -> 4-Phospho-L-aspartate + ADP in the cytoplasm. aspartate kinase, irreversible, encoded by ERR2221201.contigs.RAST.CDS.1095 or ERR2221201.contigs.RAST.CDS.2588.
- L-Aspartate 4-semialdehyde + NADP+ + phosphate <-> 4-Phospho-L-aspartate + H+ + NADPH in the cytoplasm. aspartate-semialdehyde dehydrogenase (EC 1.2.1.11), encoded by ERR2221201.contigs.RAST.CDS.960.
- Choline sulfate + H2O -> Choline + H+ + sulfate in the cytoplasm. Choline sulfate sulfohydrolase (EC 3.1.6.6), encoded by ERR2221201.contigs.RAST.CDS.354.
- L-homoserine + NAD+ <-> L-Aspartate 4-semialdehyde + H+ + NADH in the cytoplasm. homoserine dehydrogenase (NADH) (EC 1.1.1.3), encoded by ERR2221201.contigs.RAST.CDS.1095.
- L-homoserine + NADP+ <-> L-Aspartate 4-semialdehyde + H+ + NADPH in the cytoplasm. homoserine dehydrogenase (NADPH) (EC 1.1.1.3), encoded by ERR2221201.contigs.RAST.CDS.1095.
- 3-Phospho-D-glycerate + NAD+ <-> 3-phosphonatooxypyruvate(3-) + H+ + NADH in the cytoplasm. 3-Phospho-D-glycerateNAD+ 2-oxidoreductase (EC 1.1.1.95), encoded by ERR2221201.contigs.RAST.CDS.339.
- 3-phosphonatooxypyruvate(3-) + L-glutamate -> 2-Oxoglutarate + O-Phospho-L-serine in the cytoplasm. Phosphoserine Transaminase (EC 2.6.1.52), encoded by ERR2221201.contigs.RAST.CDS.340.
- H2O + O-Phospho-L-serine -> phosphate + L-serine in the cytoplasm. Phosphoserine Phosphatase (L-Serine) (EC 3.1.3.3), encoded by ERR2221201.contigs.RAST.CDS.1935.
- L-serine + 5,6,7,8-Tetrahydrofolate <-> Glycine + H2O + 5,10-Methylenetetrahydrofolate in the cytoplasm. Glycine Hydroxymethyltransferase, Reversible (EC 2.1.2.1), encoded by ERR2221201.contigs.RAST.CDS.1248.
- Glycine + H+ + Lipoylprotein -> S-Aminomethyldihydrolipoylprotein + CO2 in the cytoplasm. glycine-cleavage complex (EC 1.4.4.2), encoded by ERR2221201.contigs.RAST.CDS.1911 or ERR2221201.contigs.RAST.CDS.1912.
- S-Aminomethyldihydrolipoylprotein + 5,6,7,8-Tetrahydrofolate -> Dihydrolipolprotein + 5,10-Methylenetetrahydrofolate + Ammonium in the cytoplasm. glycine cleavage complex (EC 2.1.2.10), encoded by ERR2221201.contigs.RAST.CDS.1914 and ERR2221201.contigs.RAST.CDS.1913.
- Dihydrolipolprotein + NAD+ -> H+ + Lipoylprotein + NADH in the cytoplasm. glycine-cleavage complex (EC 1.8.1.4), encoded by (ERR2221201.contigs.RAST.CDS.1913 and unknown gene) or (ERR2221201.contigs.RAST.CDS.1913 and ERR2221201.contigs.RAST.CDS.1911 and ERR2221201.contigs.RAST.CDS.1912).
- Acetyl-CoA + Glycine <-> L-2-amino-3-oxobutanoic acid + CoA in the cytoplasm. glycine C-acetyltransferase (EC 2.3.1.29), encoded by ERR2221201.contigs.RAST.CDS.1008.
- H2O + O-phosphonato-L-homoserine(2-) -> phosphate + L-threonine in the cytoplasm. Threonine Synthase (EC 4.2.3.1), encoded by ERR2221201.contigs.RAST.CDS.1097.
- L-threonine -> 2-Oxobutanoate + Ammonium in the cytoplasm. L-Threonine Deaminase (EC 4.3.1.19), encoded by ERR2221201.contigs.RAST.CDS.1741.

Genes: ERR2221201.contigs.RAST.CDS.960, ERR2221201.contigs.RAST.CDS.1095, ERR2221201.contigs.RAST.CDS.2588, ERR2221201.contigs.RAST.CDS.354, ERR2221201.contigs.RAST.CDS.1911, ERR2221201.contigs.RAST.CDS.1912, ERR2221201.contigs.RAST.CDS.1914, ERR2221201.contigs.RAST.CDS.1913, ERR2221201.contigs.RAST.CDS.1248, ERR2221201.contigs.RAST.CDS.1008, ERR2221201.contigs.RAST.CDS.339, ERR2221201.contigs.RAST.CDS.340, ERR2221201.contigs.RAST.CDS.1935, ERR2221201.contigs.RAST.CDS.1741, ERR2221201.contigs.RAST.CDS.1097